Lactobacillus acidophilus DSM 9126 (Tjmoutinho/Lactobacillus): Pyrimidine metabolism
Organism: Lactobacillus acidophilus DSM 9126
36 reactions and 36 genes.
The model file names no subsystems; reactions are grouped by the subsystem or pathway that their identifiers have in BiGG, VMH, KEGG or MetaCyc, so a group may be only a fragment of its pathway.

1. ATP:CMP phosphotransferase (rxn00364_c), EC 2.7.4.14, 2.7.4.25
   ATP + CMP + H+ <=> ADP + CDP  (cytosol)
   Genes: 1226676_._3_._peg_._579

2. 2'-Deoxycytidine diphosphate:oxidized-thioredoxin 2'-oxidoreductase (rxn06076_c), EC 1.17.4.1
   CDP + trdrd => H2O + dCDP + trdox  (cytosol)
   Genes: 1226676_._3_._peg_._1365 and 1226676_._3_._peg_._1366

3. ATP:dCMP phosphotransferase (rxn01219_c), EC 2.7.4.14, 2.7.4.25
   ATP + H+ + dCMP <=> ADP + dCDP  (cytosol)
   Genes: 1226676_._3_._peg_._579

4. NADPH:oxidized-thioredoxin oxidoreductase (rxn05289_c), EC 1.6.4.5, 1.8.1.9
   NADPH + H+ + trdox <=> NADP + trdrd  (cytosol)
   Genes: 1226676_._3_._peg_._1501 or 1226676_._3_._peg_._308 or 1226676_._3_._peg_._95

5. 2'-Deoxyuridine 5'-triphosphate:oxydized-thioredoxin 2'-oxidoreductase (rxn05235_c), EC 1.17.4.2
   CTP + trdrd => H2O + dCTP + trdox  (cytosol)
   Genes: 1226676_._3_._peg_._1725

6. 2'-Deoxyuridine 5'-triphosphate:oxydized-thioredoxin 2'-oxidoreductase (rxn05236_c), EC 1.17.4.2
   UTP + trdrd => H2O + dUTP + trdox  (cytosol)
   Genes: 1226676_._3_._peg_._1725

7. dUTP nucleotidohydrolase (rxn01519_c), EC 3.6.1.19, 3.6.1.23
   H2O + dUTP => PPi + 2 H+ + dUMP  (cytosol)
   Genes: 1226676_._3_._peg_._3

8. ATP:deoxyuridine 5'-phosphotransferase (rxn01518_c), EC 2.7.1.21
   ATP + Deoxyuridine <=> ADP + H+ + dUMP  (cytosol)
   Genes: 1226676_._3_._peg_._388

9. ATP:dUMP phosphotransferase (rxn01517_c), EC 2.7.4.4, 2.7.4.9
   ATP + H+ + dUMP <=> ADP + dUDP  (cytosol)
   Genes: 1226676_._3_._peg_._957

10. 5,10-Methylenetetrahydrofolate:dUMP C-methyltransferase (rxn01520_c), EC 2.1.1.45
   5-10-Methylenetetrahydrofolate + dUMP => dTMP + Dihydrofolate  (cytosol)
   Genes: 1226676_._3_._peg_._519

11. ATP:thymidine 5'-phosphotransferase (rxn01143_c), EC 2.7.1.21
   ATP + Thymidine <=> ADP + H+ + dTMP  (cytosol)
   Genes: 1226676_._3_._peg_._388

12. ATP:dTMP phosphotransferase (rxn01513_c), EC 2.7.4.12, 2.7.4.13, 2.7.4.9
   ATP + H+ + dTMP <=> ADP + dTDP  (cytosol)
   Genes: 1226676_._3_._peg_._37

13. 2'-Deoxyuridine 5'-diphosphate:oxidized-thioredoxin 2'-oxidoreductase (rxn06075_c), EC 1.17.4.1
   UDP + trdrd => H2O + dUDP + trdox  (cytosol)
   Genes: 1226676_._3_._peg_._1365 and 1226676_._3_._peg_._1366

14. dCMP aminohydrolase (rxn01217_c), EC 3.5.4.12
   H2O + H+ + dCMP => NH3 + dUMP  (cytosol)
   Genes: 1226676_._3_._peg_._1769

15. Orotidine-5'-phosphate:diphosphate phospho-alpha-D-ribosyl-transferase (rxn01362_c), EC 2.4.2.10
   PRPP + Orotate => PPi + H+ + Orotidylic acid  (cytosol)
   Genes: 1226676_._3_._peg_._1014 or 1226676_._3_._peg_._1172

16. orotidine-5'-phosphate carboxy-lyase (UMP-forming) (rxn00710_c), EC 4.1.1.23
   H+ + Orotidylic acid => CO2 + UMP  (cytosol)
   Genes: 1226676_._3_._peg_._1013

17. GTP:uridine 5'-phosphotransferase (rxn00713_c), EC 2.7.1.48
   GTP + Uridine <=> GDP + H+ + UMP  (cytosol)
   Genes: 1226676_._3_._peg_._211

18. ATP:UMP phosphotransferase (rxn00119_c), EC 2.7.4.14, 2.7.4.22, 2.7.4.4
   ATP + H+ + UMP <=> ADP + UDP  (cytosol)
   Genes: 1226676_._3_._peg_._1866 or 1226676_._3_._peg_._957

19. ATP:uridine 5'-phosphotransferase (rxn00709_c), EC 2.7.1.48
   ATP + Uridine <=> ADP + H+ + UMP  (cytosol)
   Genes: 1226676_._3_._peg_._211

20. ITP:uridine 5'-phosphotransferase (rxn00715_c), EC 2.7.1.48
   ITP + Uridine <=> H+ + IDP + UMP  (cytosol)
   Genes: 1226676_._3_._peg_._211

21. ITP:cytidine 5'-phosphotransferase (rxn00707_c), EC 2.7.1.48
   ITP + Cytidine <=> CMP + H+ + IDP  (cytosol)
   Genes: 1226676_._3_._peg_._579

22. (S)-Dihydroorotate amidohydrolase (rxn01465_c), EC 3.5.2.3
   H2O + S-Dihydroorotate <=> H+ + N-Carbamoyl-L-aspartate  (cytosol)
   Genes: 1226676_._3_._peg_._1009

23. GTP:cytidine 5'-phosphotransferase (rxn00369_c), EC 2.7.1.-, 2.7.1.48
   GTP + Cytidine <=> GDP + CMP + H+  (cytosol)
   Genes: 1226676_._3_._peg_._211

24. 2',3'-Cyclic CMP 3'-nucleotidohydrolase (rxn02762_c), EC 3.1.4.16
   H2O + 2',3'-Cyclic CMP => H+ + 3'-CMP  (cytosol)
   Genes: 1226676_._3_._peg_._566

25. 2',3'-Cyclic UMP 3'-nucleotidohydrolase (rxn02522_c), EC 3.1.4.16
   H2O + 2',3'-Cyclic UMP => H+ + 3'-UMP  (cytosol)
   Genes: 1226676_._3_._peg_._566

26. UTP:L-glutamine amido-ligase (ADP-forming) (rxn00412_c), EC 6.3.4.2
   H2O + ATP + L-Glutamine + UTP => ADP + Phosphate + L-Glutamate + CTP + 2 H+  (cytosol)
   Genes: 1226676_._3_._peg_._1792

27. UTP:ammonia ligase(ADP-forming) (rxn00410_c), EC 6.3.4.2
   ATP + NH3 + UTP <=> ADP + Phosphate + CTP + 2 H+  (cytosol)
   Genes: 1226676_._3_._peg_._1792

28. hydrogen-carbonate:L-glutamine amido-ligase (ADP-forming, carbamate-phosphorylating) (rxn00414_c), EC 6.3.5.5
   H2O + 2 ATP + L-Glutamine + H2CO3 => 2 ADP + Phosphate + L-Glutamate + 2 H+ + Carbamoylphosphate  (cytosol)
   Genes: (1226676_._3_._peg_._1007 or 1226676_._3_._peg_._796) and (1226676_._3_._peg_._1008 or 1226676_._3_._peg_._797)

29. Carbamoyl-phosphate:L-aspartate carbamoyltransferase (rxn01018_c), EC 2.1.3.2
   L-Aspartate + Carbamoylphosphate => Phosphate + H+ + N-Carbamoyl-L-aspartate  (cytosol)
   Genes: 1226676_._3_._peg_._1010

30. ATP:cytidine 5'-phosphotransferase (rxn00365_c), EC 2.7.1.-, 2.7.1.213, 2.7.1.48
   ATP + Cytidine <=> ADP + CMP + H+  (cytosol)
   Genes: 1226676_._3_._peg_._211

31. UTP:cytidine 5'-phosphotransferase (rxn00368_c), EC 2.7.1.48
   UTP + Cytidine <=> UDP + CMP + H+  (cytosol)
   Genes: 1226676_._3_._peg_._211

32. Deoxycytidine aminohydrolase (rxn01800_c), EC 3.5.4.14, 3.5.4.5
   H2O + H+ + Deoxycytidine => NH3 + Deoxyuridine  (cytosol)
   Genes: 1226676_._3_._peg_._964

33. Cytidine aminohydrolase (rxn01368_c), EC 3.5.4.5
   H2O + H+ + Cytidine => NH3 + Uridine  (cytosol)
   Genes: 1226676_._3_._peg_._964

34. Uridine:phosphate alpha-D-ribosyltransferase (rxn01366_c), EC 2.4.2.2, 2.4.2.3
   Phosphate + Uridine <=> Uracil + Ribose 1-phosphate  (cytosol)
   Genes: 1226676_._3_._peg_._717 or 1226676_._3_._peg_._719 or 1226676_._3_._peg_._720

35. uracil hydro-lyase (adding D-ribose 5-phosphate;pseudouridine-5'-phosphate-forming) (rxn00776_c), EC 3.2.-.-, 4.2.1.70
   Uracil + ribose-5-phosphate => H2O + Pseudouridine 5'-phosphate  (cytosol)
   Genes: 1226676_._3_._peg_._414 and 1226676_._3_._peg_._576 and 1226676_._3_._peg_._798

36. UMP:diphosphate phospho-alpha-D-ribosyltransferase (rxn00711_c), EC 2.4.2.9
   Uracil + PRPP => PPi + H+ + UMP  (cytosol)
   Genes: (1226676_._3_._peg_._1011 or 1226676_._3_._peg_._198) and 1226676_._3_._peg_._392